One subsystem of iCHO3K_cho_generic (LewisLabUCSD/iCHO3K), a genome-scale metabolic model of an organism or community that the file does not name: 8 reactions and 9 genes.

- 2 o2 + NADPH <=> H+ + NADP+ + 2 superoxide anion in the cytosol. NADPH oxidase, encoded by (100770704 and 100766881 and 100751678) or (100754626 and 100751678) or (100772029 and 100751678).
- 2 H+ + 2 superoxide anion => o2 + hydrogen peroxide in the cytosol. superoxide dismutase (EC 1.15.1.1), encoded by 100765091.
- 2 hydrogen peroxide => 2 h2o + o2 in the cytosol. hydrogen-peroxide:hydrogen-peroxide oxidoreductase EC:1.11.1.6 (EC 1.11.1.21), encoded by 100773774.
- 2 hydrogen peroxide => 2 h2o + o2 in the mitochondrion. catalase (EC 1.11.1.21, 1.11.1.6), encoded by 100773774.
- 2 H+ + 2 superoxide anion => o2 + hydrogen peroxide in the extracellular space. superoxide dismutase, extracellular (EC 1.15.1.1), encoded by 100765292.
- 2 H+ + 2 superoxide anion => o2 + hydrogen peroxide in the mitochondrion. superoxide dismutase (EC 1.15.1.1), encoded by 100760320.
- 2 H+ + 2 superoxide anion => hydrogen peroxide + o2 in the nucleus. superoxide dismutase, nuclear (EC 1.15.1.1), encoded by 100765091.
- 2 H+ + 2 superoxide anion => o2 + hydrogen peroxide in the peroxisome. superoxide dismutase, peroxisome (EC 1.15.1.1), encoded by 100765091.

Subsystem: ROS DETOXIFICATION